Pathway: Riboflavin metabolism - Glutamicibacter sp. M10
KEGG pathway glm00740
Organism: Glutamicibacter sp. M10 (Prokaryotes > Bacteria > Actinomycetota > Glutamicibacter)
Projected from a reference pathway through KEGG orthologs, so not all of it need apply to this organism.
Only part of this genome's gene assignments is listed here.
Class: Metabolism > Metabolism of cofactors and vitamins

[Reactions]
- GTP => 2,5-Diamino-6-(5-phospho-D-ribosylamino)pyrimidin-4(3H)-one. GTP + 4 H2O <=> Formate + 2,5-Diamino-6-(5-phospho-D-ribosylamino)pyrimidin-4(3H)-one + 2 Orthophosphate (R00425, EC 3.5.4.25). Catalysed by 3,4-dihydroxy 2-butanone 4-phosphate synthase / GTP cyclohydrolase II: ribB (N6V40_09880).
- D-Ribulose 5-phosphate => L-3,4-Dihydroxybutan-2-one 4-phosphate. D-Ribulose 5-phosphate <=> L-3,4-Dihydroxybutan-2-one 4-phosphate + Formate (R07281, EC 4.1.99.12). Catalysed by 3,4-dihydroxy 2-butanone 4-phosphate synthase / GTP cyclohydrolase II: ribB.
- Prenol => Dimethylallyl phosphate. Prenol + ATP <=> Dimethylallyl phosphate + ADP (R12897, EC 2.7.1.-). Catalysed by hydroxyethylthiazole kinase: thiM (N6V40_02395).
